Transport, Inner Membrane in Achromobacter xylosoxidans (part 2 of 2)
Subsystem of Achromobacter xylosoxidans NJ810_G1325 (cristalzucsd/Achromobacter_xylosoxidans), a genome-scale metabolic model of Achromobacter xylosoxidans. It holds 257 reactions and 214 genes.
The model file names no subsystems; reactions are grouped by the subsystem or pathway that their identifiers have in BiGG, VMH, KEGG or MetaCyc, so a group may be only a fragment of its pathway.

reaction | equation | compartment | EC | gene rule | PMID
PG120abcpp: Phosphatidylglycerol transport via ABC system (n-C12:0, periplasm) | Phosphatidylglycerol (didodecanoyl, n-C12:0) [cytoplasm] + ATP [cytoplasm] + H2O [cytoplasm] => H+ [cytoplasm] + ADP [cytoplasm] + Phosphate [cytoplasm] + Phosphatidylglycerol (didodecanoyl, n-C12:0) [periplasm] | several | - | fig|85698.283.peg.4160 | -
PE140abcpp: Phosphatidylethanolamine transport via ABC system (n-C14:0, periplasm) | ATP [cytoplasm] + H2O [cytoplasm] + Phosphatidylethanolamine (ditetradecanoyl, n-C14:0) [cytoplasm] => H+ [cytoplasm] + Phosphatidylethanolamine (ditetradecanoyl, n-C14:0) [periplasm] + ADP [cytoplasm] + Phosphate [cytoplasm] | several | - | fig|85698.283.peg.4160 | -
PA141abcpp: Phosphatidate transport via ABC system (n-C14:1, periplasm) | 1,2-ditetradec-7-enoyl-sn-glycerol 3-phosphate [cytoplasm] + ATP [cytoplasm] + H2O [cytoplasm] => H+ [cytoplasm] + ADP [cytoplasm] + Phosphate [cytoplasm] + 1,2-ditetradec-7-enoyl-sn-glycerol 3-phosphate [periplasm] | several | - | fig|85698.283.peg.4160 | -
PA161abcpp: Phosphatidate transport via ABC system (n-C16:1, periplasm) | ATP [cytoplasm] + 1,2-dihexadec-9-enoyl-sn-glycerol 3-phosphate [cytoplasm] + H2O [cytoplasm] => H+ [cytoplasm] + ADP [cytoplasm] + Phosphate [cytoplasm] + 1,2-dihexadec-9-enoyl-sn-glycerol 3-phosphate [periplasm] | several | - | fig|85698.283.peg.4160 | -
PA180abcpp: Phosphatidate transport via ABC system (n-C18:0, periplasm) | ATP [cytoplasm] + H2O [cytoplasm] + 1,2-dioctadecanoyl-sn-glycerol 3-phosphate [cytoplasm] => H+ [cytoplasm] + ADP [cytoplasm] + Phosphate [cytoplasm] + 1,2-dioctadecanoyl-sn-glycerol 3-phosphate [periplasm] | several | - | fig|85698.283.peg.4160 | -
PE120abcpp: Phosphatidylethanolamine transport via ABC system (n-C12:0, periplasm) | ATP [cytoplasm] + Phosphatidylethanolamine (didodecanoyl, n-C12:0) [cytoplasm] + H2O [cytoplasm] => H+ [cytoplasm] + Phosphatidylethanolamine (didodecanoyl, n-C12:0) [periplasm] + ADP [cytoplasm] + Phosphate [cytoplasm] | several | - | fig|85698.283.peg.4160 | -
PE180abcpp: Phosphatidylethanolamine transport via ABC system (n-C18:0, periplasm) | ATP [cytoplasm] + H2O [cytoplasm] + Phosphatidylethanolamine (dioctadecanoyl, n-C18:0) [cytoplasm] => H+ [cytoplasm] + ADP [cytoplasm] + Phosphate [cytoplasm] + Phosphatidylethanolamine (dioctadecanoyl, n-C18:0) [periplasm] | several | - | fig|85698.283.peg.4160 | -
TDSR1: Thiol:disulfide reductase (DsbC) | Fused thiol:disulfide interchange protein (reduced) [cytoplasm] + Protein disulfide isomerase II (oxidized) [periplasm] => Fused thiol:disulfide interchange protein (oxidized) [cytoplasm] + Protein disulfide isomerase II (reduced) [periplasm] | several | - | fig|85698.283.peg.5690 | -
PE181abcpp: Phosphatidylethanolamine transport via ABC system (n-C18:1, periplasm) | ATP [cytoplasm] + Phosphatidylethanolamine (dioctadec-11-enoyl, n-C18:1) [cytoplasm] + H2O [cytoplasm] => H+ [cytoplasm] + ADP [cytoplasm] + Phosphate [cytoplasm] + Phosphatidylethanolamine (dioctadec-11-enoyl, n-C18:1) [periplasm] | several | - | fig|85698.283.peg.4160 | -
TDSR2: Thiol:disulfide reductase (DsbG) | Fused thiol:disulfide interchange protein (reduced) [cytoplasm] + Periplasmic disulfide isomerase/thiol-disulphide oxidase (oxidized) [periplasm] => Fused thiol:disulfide interchange protein (oxidized) [cytoplasm] + Periplasmic disulfide isomerase/thiol-disulphide oxidase (reduced) [periplasm] | several | - | fig|85698.283.peg.967 or fig|85698.283.peg.108 | -
5DGLCNt2rpp: 5-Dehydro-D-gluconate transport via proton symport, reversible (periplasm) | H+ [periplasm] + 5-Dehydro-D-gluconate [periplasm] <=> H+ [cytoplasm] + 5-Dehydro-D-gluconate [cytoplasm] | several | - | fig|85698.283.peg.5907 | -
GALCTNt2pp: D-galactonate transport via proton symport (periplasm) | H+ [periplasm] + D-Galactonate [periplasm] => H+ [cytoplasm] + D-Galactonate [cytoplasm] | several | - | fig|85698.283.peg.582 | -
ALAt4pp: L-alanine transport in via sodium symport (periplasm) | Sodium [periplasm] + L-Alanine [periplasm] => L-Alanine [cytoplasm] + Sodium [cytoplasm] | several | - | - | -
PPAt4pp: Na+/Propionate symporter (periplasm) | Sodium [periplasm] + Propionate (n-C3:0) [periplasm] => Propionate (n-C3:0) [cytoplasm] + Sodium [cytoplasm] | several | - | fig|85698.283.peg.3331 | -
MALDt2_2pp: D-Malate transport via proton symport (2 H) (periplasm) | 2 H+ [periplasm] + D-Malate [periplasm] => 2 H+ [cytoplasm] + D-Malate [cytoplasm] | several | - | fig|85698.283.peg.1471 | -
FRULYSt2pp: Fructoselysine transport via proton symport (periplasm) | H+ [periplasm] + Fructoselysine [periplasm] => H+ [cytoplasm] + Fructoselysine [cytoplasm] | several | - | fig|85698.283.peg.2236 | -
PSCLYSt2pp: Psicoselysine transport via proton symport (periplasm) | H+ [periplasm] + Psicoselysine [periplasm] => H+ [cytoplasm] + Psicoselysine [cytoplasm] | several | - | fig|85698.283.peg.2236 | -
GALCTNLt2pp: L-galactonate transport via proton symport (periplasm) | H+ [periplasm] + L-Galactonate [periplasm] => H+ [cytoplasm] + L-Galactonate [cytoplasm] | several | - | fig|85698.283.peg.582 | -
MEOHtrpp: Methanol reversible transport via diffusion (periplasm) | Methanol [periplasm] <=> Methanol [cytoplasm] | several | - | none (spontaneous) | -
ETOHtrpp: Ethanol reversible transport via diffusion (periplasm) | Ethanol [periplasm] <=> Ethanol [cytoplasm] | several | - | none (spontaneous) | -
2DGLCptspp: 2-Deoxy-D-glucose transport via PEP:Pyr PTS (periplasm) | Phosphoenolpyruvate [cytoplasm] + 2 Deoxy D glucose [periplasm] => 2 Deoxy D glucose 6 phosphate [cytoplasm] + Pyruvate [cytoplasm] | several | - | fig|85698.283.peg.1633 | -
ARBTptspp: Arbutin transport via PEP:Pyr PTS (periplasm) | Phosphoenolpyruvate [cytoplasm] + Arbutin [periplasm] => Arbutin 6-phosphate [cytoplasm] + Pyruvate [cytoplasm] | several | - | fig|85698.283.peg.1633 | -
DMSOtpp: Dimethyl sulfoxide transport via diffusion (periplasm) | Dimethyl sulfoxide [periplasm] <=> Dimethyl sulfoxide [cytoplasm] | several | - | none (spontaneous) | -
PYDXtpp: Pyridoxal import | Pyridoxal [periplasm] => Pyridoxal [cytoplasm] | several | - | - | -
23DOGULNt4pp: Na+/ 2,3-Dioxo-L-gulonate symport (periplasm) | Sodium [periplasm] + 2,3-Dioxo-L-gulonate [periplasm] => 2,3-Dioxo-L-gulonate [cytoplasm] + Sodium [cytoplasm] | several | - | fig|85698.283.peg.1609 and fig|85698.283.peg.1608 | -
Ftpp: F- efflux transport | Fluoride [cytoplasm] => Fluoride [periplasm] | several | - | fig|85698.283.peg.1587 | -
TRPtipp: L-tryptophan transport out (periplasm) | L-Tryptophan [cytoplasm] => L-Tryptophan [periplasm] | several | - | fig|85698.283.peg.4232 | -
TYRtipp: L-tyrosine transport out (periplasm) | L-Tyrosine [cytoplasm] => L-Tyrosine [periplasm] | several | - | fig|85698.283.peg.4232 | -
PHEtipp: L-phenylalanine transport out (periplasm) | L-Phenylalanine [cytoplasm] => L-Phenylalanine [periplasm] | several | - | fig|85698.283.peg.4232 | -
QUIN2tpp: Quinate transport (periplasm) | Quinate [periplasm] <=> Quinate [cytoplasm] | several | - | - | -
GLYC2Pabcpp: Sn-Glycerol 2-phosphate transport via ABC system (periplasm) | ATP [cytoplasm] + Glycerol 2-phosphate [periplasm] + H2O [cytoplasm] => H+ [cytoplasm] + ADP [cytoplasm] + Phosphate [cytoplasm] + Glycerol 2-phosphate [cytoplasm] | several | - | fig|85698.283.peg.2291 and fig|85698.283.peg.2288 and fig|85698.283.peg.2289 and fig|85698.283.peg.2290 | -
CYSItpp: Cystine efflux transport | L Cystine [cytoplasm] => L Cystine [periplasm] | several | - | fig|85698.283.peg.4550 | -
4HBZt3pp: 4-hydroxybenzoate transport out via antiporter | H+ [periplasm] + 4-Hydroxybenzoate [cytoplasm] => H+ [cytoplasm] + 4-Hydroxybenzoate [periplasm] | several | - | fig|85698.283.peg.2675 | -
ILEt2rpp: L-isoleucine reversible transport via proton symport (periplasm) | H+ [periplasm] + L-Isoleucine [periplasm] => H+ [cytoplasm] + L-Isoleucine [cytoplasm] | several | - | - | -
METGLCURt2pp: 1-O-methyl-Beta-D-glucuronate transport via proton symport (periplasm) | H+ [periplasm] + 1-O-methyl-Beta-D-glucuronate [periplasm] => 1-O-methyl-Beta-D-glucuronate [cytoplasm] + H+ [cytoplasm] | several | - | - | -
CUt2pp: Copper transport out via permease (no H+) | Cu+ [cytoplasm] => Cu+ [periplasm] | several | - | fig|85698.283.peg.1891 or fig|85698.283.peg.1462 or fig|85698.283.peg.5900 or fig|85698.283.peg.1462 or fig|85698.283.peg.3912 or fig|85698.283.peg.3691 or fig|85698.283.peg.3691 | -
URATEtpp: Uric acid transporter | H+ [periplasm] + Urate [periplasm] => H+ [cytoplasm] + Urate [cytoplasm] | several | - | fig|85698.283.peg.1405 or fig|85698.283.peg.570 | -
MEPNabcpp: Methylpshophonic acid abc transporter | Methylphosphonic acid [periplasm] + ATP [cytoplasm] + H2O [cytoplasm] => H+ [cytoplasm] + Methylphosphonic acid [cytoplasm] + ADP [cytoplasm] + Phosphate [cytoplasm] | several | - | fig|85698.283.peg.1298 and fig|85698.283.peg.1296 and (fig|85698.283.peg.1297 or fig|85698.283.peg.1297) | -
VALt2rpp: L-valine reversible transport via proton symport (periplasm) | L-Valine [periplasm] + H+ [periplasm] => H+ [cytoplasm] + L-Valine [cytoplasm] | several | - | - | -
12PPDStpp: (S)-Propane-1,2-diol facilitated transport (periplasm) | (S)-Propane-1,2-diol [periplasm] <=> (S)-Propane-1,2-diol [cytoplasm] | several | - | - | -
FUMt2_3pp: Fumarate transport via proton symport (3 H) (periplasm) | Fumarate [periplasm] + 3 H+ [periplasm] => 3 H+ [cytoplasm] + Fumarate [cytoplasm] | several | - | - | -
2AGPA141tipp: 2-Acyl-sn-glycero-3-phosphatidate (n-C14:1) transporter via facilitated diffusion (periplasm) | 2-tetradec-7-enoyl-sn-glycerol 3-phosphate [periplasm] => 2-tetradec-7-enoyl-sn-glycerol 3-phosphate [cytoplasm] | several | - | fig|85698.283.peg.4639 | -
2AGPA180tipp: 2-Acyl-sn-glycero-3-phosphatidate (n-C18:0) transporter via facilitated diffusion (periplasm) | 2-octadecanoyl-sn-glycerol 3-phosphate [periplasm] => 2-octadecanoyl-sn-glycerol 3-phosphate [cytoplasm] | several | - | fig|85698.283.peg.4639 | -
2AGPA160tipp: 2-Acyl-sn-glycero-3-phosphatidate (n-C16:0) transporter via facilitated diffusion (periplasm) | 2-hexadecanoyl-sn-glycerol 3-phosphate [periplasm] => 2-hexadecanoyl-sn-glycerol 3-phosphate [cytoplasm] | several | - | fig|85698.283.peg.4639 | -
2AGPA140tipp: 2-Acyl-sn-glycero-3-phosphatidate (n-C14:0) transporter via facilitated diffusion (periplasm) | 2-tetradecanoyl-sn-glycerol 3-phosphate [periplasm] => 2-tetradecanoyl-sn-glycerol 3-phosphate [cytoplasm] | several | - | fig|85698.283.peg.4639 | -
2AGPE181tipp: 2-Acyl-sn-glycero-3-phosphoethanolamine (n-C18:1) transporter via facilitated diffusion (periplasm) | 2-Acyl-sn-glycero-3-phosphoethanolamine (n-C18:1) [periplasm] => 2-Acyl-sn-glycero-3-phosphoethanolamine (n-C18:1) [cytoplasm] | several | - | fig|85698.283.peg.4639 | -
2AGPG120tipp: 2-Acyl-sn-glycero-3-phosphoglycerol (n-C12:0) transporter via facilitated diffusion (periplasm) | 2-Acyl-sn-glycero-3-phosphoglycerol (n-C12:0) [periplasm] => 2-Acyl-sn-glycero-3-phosphoglycerol (n-C12:0) [cytoplasm] | several | - | fig|85698.283.peg.4639 | -
2AGPA181tipp: 2-Acyl-sn-glycero-3-phosphatidate (n-C18:1) transporter via facilitated diffusion (periplasm) | 2-octadec-11-enoyl-sn-glycerol 3-phosphate [periplasm] => 2-octadec-11-enoyl-sn-glycerol 3-phosphate [cytoplasm] | several | - | fig|85698.283.peg.4639 | -
2AGPA161tipp: 2-Acyl-sn-glycero-3-phosphatidate (n-C16:1) transporter via facilitated diffusion (periplasm) | 2-hexadec-9-enoyl-sn-glycerol 3-phosphate [periplasm] => 2-hexadec-9-enoyl-sn-glycerol 3-phosphate [cytoplasm] | several | - | fig|85698.283.peg.4639 | -
2AGPE161tipp: 2-Acyl-sn-glycero-3-phosphoethanolamine (n-C16:1) transporter via facilitated diffusion (periplasm) | 2-Acyl-sn-glycero-3-phosphoethanolamine (n-C16:1) [periplasm] => 2-Acyl-sn-glycero-3-phosphoethanolamine (n-C16:1) [cytoplasm] | several | - | fig|85698.283.peg.4639 | -
2AGPE141tipp: 2-Acyl-sn-glycero-3-phosphoethanolamine (n-C14:1) transporter via facilitated diffusion (periplasm) | 2-Acyl-sn-glycero-3-phosphoethanolamine (n-C14:1) [periplasm] => 2-Acyl-sn-glycero-3-phosphoethanolamine (n-C14:1) [cytoplasm] | several | - | fig|85698.283.peg.4639 | -
2AGPE180tipp: 2-Acyl-sn-glycero-3-phosphoethanolamine (n-C18:0) transporter via facilitated diffusion (periplasm) | 2-Acyl-sn-glycero-3-phosphoethanolamine (n-C18:0) [periplasm] => 2-Acyl-sn-glycero-3-phosphoethanolamine (n-C18:0) [cytoplasm] | several | - | fig|85698.283.peg.4639 | -
2AGPE160tipp: 2-Acyl-sn-glycero-3-phosphoethanolamine (n-C16:0) transporter via facilitated diffusion (periplasm) | 2-Acyl-sn-glycero-3-phosphoethanolamine (n-C16:0) [periplasm] => 2-Acyl-sn-glycero-3-phosphoethanolamine (n-C16:0) [cytoplasm] | several | - | fig|85698.283.peg.4639 | -
2AGPE140tipp: 2-Acyl-sn-glycero-3-phosphoethanolamine (n-C14:0) transporter via facilitated diffusion (periplasm) | 2-Acyl-sn-glycero-3-phosphoethanolamine (n-C14:0) [periplasm] => 2-Acyl-sn-glycero-3-phosphoethanolamine (n-C14:0) [cytoplasm] | several | - | fig|85698.283.peg.4639 | -
2AGPG160tipp: 2-Acyl-sn-glycero-3-phosphoglycerol (n-C16:0) transporter via facilitated diffusion (periplasm) | 2-Acyl-sn-glycero-3-phosphoglycerol (n-C16:0) [periplasm] => 2-Acyl-sn-glycero-3-phosphoglycerol (n-C16:0) [cytoplasm] | several | - | fig|85698.283.peg.4639 | -
2AGPG140tipp: 2-Acyl-sn-glycero-3-phosphoglycerol (n-C14:0) transporter via facilitated diffusion (periplasm) | 2-Acyl-sn-glycero-3-phosphoglycerol (n-C14:0) [periplasm] => 2-Acyl-sn-glycero-3-phosphoglycerol (n-C14:0) [cytoplasm] | several | - | fig|85698.283.peg.4639 | -
2AGPG181tipp: 2-Acyl-sn-glycero-3-phosphoglycerol (n-C18:1) transporter via facilitated diffusion (periplasm) | 2-Acyl-sn-glycero-3-phosphoglycerol (n-C18:1) [periplasm] => 2-Acyl-sn-glycero-3-phosphoglycerol (n-C18:1) [cytoplasm] | several | - | fig|85698.283.peg.4639 | -
2AGPG161tipp: 2-Acyl-sn-glycero-3-phosphoglycerol (n-C16:1) transporter via facilitated diffusion (periplasm) | 2-Acyl-sn-glycero-3-phosphoglycerol (n-C16:1) [periplasm] => 2-Acyl-sn-glycero-3-phosphoglycerol (n-C16:1) [cytoplasm] | several | - | fig|85698.283.peg.4639 | -
2AGPG141tipp: 2-Acyl-sn-glycero-3-phosphoglycerol (n-C14:1) transporter via facilitated diffusion (periplasm) | 2-Acyl-sn-glycero-3-phosphoglycerol (n-C14:1) [periplasm] => 2-Acyl-sn-glycero-3-phosphoglycerol (n-C14:1) [cytoplasm] | several | - | fig|85698.283.peg.4639 | -
2AGPG180tipp: 2-Acyl-sn-glycero-3-phosphoglycerol (n-C18:0) transporter via facilitated diffusion (periplasm) | 2-Acyl-sn-glycero-3-phosphoglycerol (n-C18:0) [periplasm] => 2-Acyl-sn-glycero-3-phosphoglycerol (n-C18:0) [cytoplasm] | several | - | fig|85698.283.peg.4639 | -
2AGPA120tipp: 2-Acyl-sn-glycero-3-phosphatidate (n-C12:0) transporter via facilitated diffusion (periplasm) | 2-dodecanoyl-sn-glycerol 3-phosphate [periplasm] => 2-dodecanoyl-sn-glycerol 3-phosphate [cytoplasm] | several | - | fig|85698.283.peg.4639 | -
2AGPE120tipp: 2-Acyl-sn-glycero-3-phosphoethanolamine (n-C12:0) transporter via facilitated diffusion (periplasm) | 2-Acyl-sn-glycero-3-phosphoethanolamine (n-C12:0) [periplasm] => 2-Acyl-sn-glycero-3-phosphoethanolamine (n-C12:0) [cytoplasm] | several | - | fig|85698.283.peg.4639 | -
MNt2pp: Manganese (Mn+2) transport in via proton symport (periplasm) | H+ [periplasm] + Manganese [periplasm] => H+ [cytoplasm] + Manganese [cytoplasm] | several | - | fig|85698.283.peg.3319 | -
HPPPNt2rpp: 3-(3-hydroxyphenyl)propionate transport via proton symport, reversible (periplasm) | H+ [periplasm] + 3-(3-hydroxy-phenyl)propionate [periplasm] <=> H+ [cytoplasm] + 3-(3-hydroxy-phenyl)propionate [cytoplasm] | several | - | fig|85698.283.peg.1420 | -
PPPNt2rpp: 3-phenylpropionate transport via proton symport, reversible (periplasm) | Phenylpropanoate [periplasm] + H+ [periplasm] <=> H+ [cytoplasm] + Phenylpropanoate [cytoplasm] | several | - | fig|85698.283.peg.2635 | -
HCINNMt2rpp: 3-hydroxycinnamic acid transport via proton symport, reversible (periplasm) | H+ [periplasm] + 3-hydroxycinnamic acid [periplasm] <=> H+ [cytoplasm] + 3-hydroxycinnamic acid [cytoplasm] | several | - | fig|85698.283.peg.1420 | -
CYNTt2pp: Cyanate transport via proton symport (periplasm) | H+ [periplasm] + Cyanate [periplasm] => H+ [cytoplasm] + Cyanate [cytoplasm] | several | - | fig|85698.283.peg.1068 | -
PUACGAMtr: Transport of poly-?-1,6-N-acetyl-D-glucosamine (poly-?-1,6-N-acetyl-D-glucosamine synthase) | Poly-?-1,6-N-acetyl-D-glucosamine [cytoplasm] => Poly-?-1,6-N-acetyl-D-glucosamine [periplasm] | several | - | fig|85698.283.peg.1658 | -
MALTabcpp: Maltose transport via ABC system (periplasm) | Maltose [periplasm] + ATP [cytoplasm] + H2O [cytoplasm] => H+ [cytoplasm] + Maltose [cytoplasm] + ADP [cytoplasm] + Phosphate [cytoplasm] | several | 3.6.3.19 | fig|85698.283.peg.6018 and fig|85698.283.peg.5504 and fig|85698.283.peg.5503 and fig|85698.283.peg.5447 and fig|85698.283.peg.5445 and fig|85698.283.peg.4720 and fig|85698.283.peg.1521 and fig|85698.283.peg.2706 and fig|85698.283.peg.2574 and fig|85698.283.peg.2519 and fig|85698.283.peg.2163 and fig|85698.283.peg.2900 and fig|85698.283.peg.1401 and fig|85698.283.peg.1387 and fig|85698.283.peg.523 and fig|85698.283.peg.522 | -
MALTHXabcpp: Maltohexaose transport via ABC system (periplasm) | ATP [cytoplasm] + H2O [cytoplasm] + Maltohexaose [periplasm] => H+ [cytoplasm] + ADP [cytoplasm] + Phosphate [cytoplasm] + Maltohexaose [cytoplasm] | several | - | fig|85698.283.peg.6018 and fig|85698.283.peg.5504 and fig|85698.283.peg.5503 and fig|85698.283.peg.5447 and fig|85698.283.peg.5445 and fig|85698.283.peg.4720 and fig|85698.283.peg.1521 and fig|85698.283.peg.2706 and fig|85698.283.peg.2574 and fig|85698.283.peg.2519 and fig|85698.283.peg.2163 and fig|85698.283.peg.2900 and fig|85698.283.peg.1401 and fig|85698.283.peg.1387 and fig|85698.283.peg.523 and fig|85698.283.peg.522 | -
MALTTRabcpp: Maltotriose transport via ABC system (periplasm) | ATP [cytoplasm] + Maltotriose [periplasm] + H2O [cytoplasm] => H+ [cytoplasm] + ADP [cytoplasm] + Phosphate [cytoplasm] + Maltotriose [cytoplasm] | several | 3.6.3 | fig|85698.283.peg.6018 and fig|85698.283.peg.5504 and fig|85698.283.peg.5503 and fig|85698.283.peg.5447 and fig|85698.283.peg.5445 and fig|85698.283.peg.4720 and fig|85698.283.peg.1521 and fig|85698.283.peg.2706 and fig|85698.283.peg.2574 and fig|85698.283.peg.2519 and fig|85698.283.peg.2163 and fig|85698.283.peg.2900 and fig|85698.283.peg.1401 and fig|85698.283.peg.1387 and fig|85698.283.peg.523 and fig|85698.283.peg.522 | -
MALTTTRabcpp: Maltotetraose transport via ABC system (periplasm) | Maltotetraose [periplasm] + ATP [cytoplasm] + H2O [cytoplasm] => H+ [cytoplasm] + ADP [cytoplasm] + Phosphate [cytoplasm] + Maltotetraose [cytoplasm] | several | 3.6.3 | fig|85698.283.peg.6018 and fig|85698.283.peg.5504 and fig|85698.283.peg.5503 and fig|85698.283.peg.5447 and fig|85698.283.peg.5445 and fig|85698.283.peg.4720 and fig|85698.283.peg.1521 and fig|85698.283.peg.2706 and fig|85698.283.peg.2574 and fig|85698.283.peg.2519 and fig|85698.283.peg.2163 and fig|85698.283.peg.2900 and fig|85698.283.peg.1401 and fig|85698.283.peg.1387 and fig|85698.283.peg.523 and fig|85698.283.peg.522 | -
ETHSO3abcpp: Ethanesulfonate transport via ABC system (periplasm) | ATP [cytoplasm] + H2O [cytoplasm] + Ethanesulfonate [periplasm] => H+ [cytoplasm] + ADP [cytoplasm] + Phosphate [cytoplasm] + Ethanesulfonate [cytoplasm] | several | - | fig|85698.283.peg.5732 and fig|85698.283.peg.5737 and fig|85698.283.peg.5739 | -
ALLTNt2rpp: Allantoin transport in via proton symport (periplasm) | H+ [periplasm] + Allantoin [periplasm] <=> H+ [cytoplasm] + Allantoin [cytoplasm] | several | - | fig|85698.283.peg.3062 | -
INSt3pp: Inosine transport out via proton antiport (perisplasm) | H+ [periplasm] + Inosine [cytoplasm] => H+ [cytoplasm] + Inosine [periplasm] | several | - | fig|85698.283.peg.1847 | -
GSNt3pp: Guanosine transport out via proton antiport (periplasm) | H+ [periplasm] + Guanosine [cytoplasm] => H+ [cytoplasm] + Guanosine [periplasm] | several | - | fig|85698.283.peg.1847 | -
AI2abcpp: Autoinducer-2 ABC transporter | (2R,4S)-2-methyl-2,3,3,4-tetrahydroxytetrahydrofuran [periplasm] + ATP [cytoplasm] + H2O [cytoplasm] => H+ [cytoplasm] + (2R,4S)-2-methyl-2,3,3,4-tetrahydroxytetrahydrofuran [cytoplasm] + ADP [cytoplasm] + Phosphate [cytoplasm] | several | - | fig|85698.283.peg.4113 | -
CHTBSptspp: Chitobiose transport via PEP:Pyr PTS (periplasm) | N,N'-diacetylchitobiose [periplasm] + Phosphoenolpyruvate [cytoplasm] => Diacetylchitobiose-6-phosphate [cytoplasm] + Pyruvate [cytoplasm] | several | - | fig|85698.283.peg.1633 and fig|85698.283.peg.1075 | -
OROTt2_2pp: Orotate transport via proton symport (2 H) (periplasm) | 2 H+ [periplasm] + Orotate [periplasm] => 2 H+ [cytoplasm] + Orotate [cytoplasm] | several | - | fig|85698.283.peg.997 | -
GLCabcpp: D-glucose transport via ABC system (periplasm) | ATP [cytoplasm] + H2O [cytoplasm] + D-Glucose [periplasm] => H+ [cytoplasm] + ADP [cytoplasm] + Phosphate [cytoplasm] + D-Glucose [cytoplasm] | several | 3.6.3.17 | fig|85698.283.peg.4113 and fig|85698.283.peg.4114 | -
CELBpts: Cellobiose transport via PEPPyr PTS | Phosphoenolpyruvate [cytoplasm] + Cellobiose [extracellular] => 6-Phospho-beta-D-glucosyl-(1,4)-D-glucose [cytoplasm] + Pyruvate [cytoplasm] | several | - | fig|85698.283.peg.1633 and fig|85698.283.peg.1075 | -
ASO3t8pp: Arsenite efflux via ATP hydrolysis (periplasm) | Arsenite [cytoplasm] + ATP [cytoplasm] + H2O [cytoplasm] => H+ [cytoplasm] + ADP [cytoplasm] + Phosphate [cytoplasm] + Arsenite [periplasm] | several | 3.6.3.16 | fig|85698.283.peg.4007 | -
GALabcpp: D-galactose transport via ABC system (periplasm) | D-Galactose [periplasm] + ATP [cytoplasm] + H2O [cytoplasm] => H+ [cytoplasm] + ADP [cytoplasm] + Phosphate [cytoplasm] + D-Galactose [cytoplasm] | several | 3.6.3.17 | fig|85698.283.peg.4114 and fig|85698.283.peg.4113 | -
RIBabcpp: D-ribose transport via ABC system (periplasm) | ATP [cytoplasm] + D-Ribose [periplasm] + H2O [cytoplasm] => H+ [cytoplasm] + D-Ribose [cytoplasm] + ADP [cytoplasm] + Phosphate [cytoplasm] | several | 3.6.3.17 | fig|85698.283.peg.4114 and fig|85698.283.peg.4113 | -
ADOCBLabcpp: Adenosylcobalamin transport via ABC system (periplasm) | ATP [cytoplasm] + Adenosylcobalamin [periplasm] + H2O [cytoplasm] => Adenosylcobalamin [cytoplasm] + H+ [cytoplasm] + ADP [cytoplasm] + Phosphate [cytoplasm] | several | - | fig|85698.283.peg.1158 and fig|85698.283.peg.1159 | -
PROt4pp: Na+/Proline-L symporter (periplasm) | Sodium [periplasm] + L-Proline [periplasm] => L-Proline [cytoplasm] + Sodium [cytoplasm] | several | - | fig|85698.283.peg.5792 | -
CPGNabcpp: Coprogen transport via ABC system (periplasm) | ATP [cytoplasm] + H2O [cytoplasm] + Coprogen [periplasm] => H+ [cytoplasm] + ADP [cytoplasm] + Phosphate [cytoplasm] + Coprogen [cytoplasm] | several | - | fig|85698.283.peg.1158 and fig|85698.283.peg.3140 | -
PHEMEabcpp: Protoheme transport via ABC system (periplasm) | ATP [cytoplasm] + H2O [cytoplasm] + Protoheme [cytoplasm] => H+ [cytoplasm] + Protoheme [periplasm] + ADP [cytoplasm] + Phosphate [cytoplasm] | several | 3.6.3.41 | (fig|85698.283.peg.1761 or fig|85698.283.peg.1763) and fig|85698.283.peg.1765 and fig|85698.283.peg.1764 and fig|85698.283.peg.1763 | -
ALLabcpp: D-allose transport via ABC system (periplasm) | D-Allose [periplasm] + ATP [cytoplasm] + H2O [cytoplasm] => H+ [cytoplasm] + D-Allose [cytoplasm] + ADP [cytoplasm] + Phosphate [cytoplasm] | several | - | fig|85698.283.peg.4113 | -
XYLabcpp: D-xylose transport via ABC system (periplasm) | ATP [cytoplasm] + D-Xylose [periplasm] + H2O [cytoplasm] => H+ [cytoplasm] + ADP [cytoplasm] + Phosphate [cytoplasm] + D-Xylose [cytoplasm] | several | - | fig|85698.283.peg.4112 and fig|85698.283.peg.4113 and fig|85698.283.peg.4114 | -
ALAALAabcpp: D-alanyl-D-alanine (DalaDala) transport via ABC system (periplasm) | D-Alanyl-D-alanine [periplasm] + ATP [cytoplasm] + H2O [cytoplasm] => H+ [cytoplasm] + ADP [cytoplasm] + Phosphate [cytoplasm] + D-Alanyl-D-alanine [cytoplasm] | several | - | - | -
DALAt2pp: D-alanine transport in via proton symport (periplasm) | H+ [periplasm] + D-Alanine [periplasm] => H+ [cytoplasm] + D-Alanine [cytoplasm] | several | - | - | -
THRabcpp: L-threonine transport via ABC system (periplasm) | ATP [cytoplasm] + L-Threonine [periplasm] + H2O [cytoplasm] => L-Threonine [cytoplasm] + H+ [cytoplasm] + ADP [cytoplasm] + Phosphate [cytoplasm] | several | - | (fig|85698.283.peg.4300 or fig|85698.283.peg.2299 or fig|85698.283.peg.2299 or fig|85698.283.peg.2213 or fig|85698.283.peg.3326 or fig|85698.283.peg.501 or fig|85698.283.peg.464) and (fig|85698.283.peg.2298 or fig|85698.283.peg.2212 or fig|85698.283.peg.3327 or fig|85698.283.peg.4129 or fig|85698.283.peg.502 or fig|85698.283.peg.465) and (fig|85698.283.peg.2297 or fig|85698.283.peg.3328 or fig|85698.283.peg.503) and (fig|85698.283.peg.2296 or fig|85698.283.peg.3329 or fig|85698.283.peg.504) and (fig|85698.283.peg.2295 or fig|85698.283.peg.2283) | -
THRt2pp: L-threonine efflux transport via proton antiport (periplasm) | L-Threonine [cytoplasm] + H+ [periplasm] => H+ [cytoplasm] + L-Threonine [periplasm] | several | - | fig|85698.283.peg.435 | -
THRt4pp: L-threonine  via sodium symport (periplasm) | Sodium [periplasm] + L-Threonine [periplasm] => L-Threonine [cytoplasm] + Sodium [cytoplasm] | several | - | fig|85698.283.peg.2436 | -
THRt2rpp: L-threonine reversible transport via proton symport (periplasm) | H+ [periplasm] + L-Threonine [periplasm] => L-Threonine [cytoplasm] + H+ [cytoplasm] | several | - | fig|85698.283.peg.1856 or fig|85698.283.peg.2018 | -
ARGabcpp: L-arginine transport via ABC system (periplasm) | ATP [cytoplasm] + H2O [cytoplasm] + L-Arginine [periplasm] => H+ [cytoplasm] + L-Arginine [cytoplasm] + ADP [cytoplasm] + Phosphate [cytoplasm] | several | 3.6.3.21 | (fig|85698.283.peg.2064 and fig|85698.283.peg.1137 and fig|85698.283.peg.1138) or (fig|85698.283.peg.3312 and fig|85698.283.peg.1137 and fig|85698.283.peg.3138 and fig|85698.283.peg.2064 and fig|85698.283.peg.3139) | -
ARGAGMt7pp: Arginine/agmatine antiport (periplasm) | Agmatine [cytoplasm] + L-Arginine [periplasm] <=> L-Arginine [cytoplasm] + Agmatine [periplasm] | several | - | fig|85698.283.peg.5111 | -
ARGt3pp: L-arginine transport out via proton antiport (cytoplasm to periplasm) | L-Arginine [cytoplasm] + H+ [periplasm] => H+ [cytoplasm] + L-Arginine [periplasm] | several | - | fig|85698.283.peg.1427 or fig|85698.283.peg.306 | -
CHLabcpp: Choline transport via ABC system (periplasm) | ATP [cytoplasm] + Choline [periplasm] + H2O [cytoplasm] => H+ [cytoplasm] + Choline [cytoplasm] + ADP [cytoplasm] + Phosphate [cytoplasm] | several | - | fig|85698.283.peg.4121 and fig|85698.283.peg.4120 and fig|85698.283.peg.4119 | -
CHLt3pp: Choline transport via proton antiport (periplasm) | H+ [periplasm] + Choline [cytoplasm] => H+ [cytoplasm] + Choline [periplasm] | several | - | fig|85698.283.peg.4807 | -
CHLt2pp: Choline transport via proton symport (periplasm) | H+ [periplasm] + Choline [periplasm] => H+ [cytoplasm] + Choline [cytoplasm] | several | - | fig|85698.283.peg.4689 | -
CYSabcpp: L-cysteine uptake via ABC system (periplasm) | ATP [cytoplasm] + L-Cysteine [periplasm] + H2O [cytoplasm] => H+ [cytoplasm] + ADP [cytoplasm] + Phosphate [cytoplasm] + L-Cysteine [cytoplasm] | several | 3.6.3.21 | fig|85698.283.peg.1532 and fig|85698.283.peg.1138 and fig|85698.283.peg.1137 | -
CYSabc2pp: L-cysteine export via ABC system (cytoplasm to periplasm) | L-Cysteine [cytoplasm] + ATP [cytoplasm] + H2O [cytoplasm] => H+ [cytoplasm] + ADP [cytoplasm] + Phosphate [cytoplasm] + L-Cysteine [periplasm] | several | 3.6.3.21 | fig|85698.283.peg.1841 and fig|85698.283.peg.351 | -
CYStpp: L-cysteine export via facilitated transport | L-Cysteine [cytoplasm] => L-Cysteine [periplasm] | several | - | fig|85698.283.peg.6029 or fig|85698.283.peg.306 or fig|85698.283.peg.5989 or fig|85698.283.peg.5954 or fig|85698.283.peg.5924 or fig|85698.283.peg.5292 or fig|85698.283.peg.1717 or fig|85698.283.peg.3524 or fig|85698.283.peg.3988 or fig|85698.283.peg.438 or fig|85698.283.peg.379 or fig|85698.283.peg.379 | -
FORtppi: Formate transport via diffusion (cytoplasm to periplasm) | Formate [cytoplasm] => Formate [periplasm] | several | - | - | -
FORt2pp: Formate transport via proton symport (uptake only, periplasm) | H+ [periplasm] + Formate [periplasm] => H+ [cytoplasm] + Formate [cytoplasm] | several | - | fig|85698.283.peg.1196 | -
LEUabcpp: L-leucine transport via ABC system (periplasm) | ATP [cytoplasm] + H2O [cytoplasm] + L-Leucine [periplasm] => H+ [cytoplasm] + ADP [cytoplasm] + Phosphate [cytoplasm] + L-Leucine [cytoplasm] | several | - | (fig|85698.283.peg.4300 or fig|85698.283.peg.2299 or fig|85698.283.peg.2299 or fig|85698.283.peg.2213 or fig|85698.283.peg.3326 or fig|85698.283.peg.501 or fig|85698.283.peg.464) and (fig|85698.283.peg.2298 or fig|85698.283.peg.2212 or fig|85698.283.peg.3327 or fig|85698.283.peg.4129 or fig|85698.283.peg.502 or fig|85698.283.peg.465) and (fig|85698.283.peg.2297 or fig|85698.283.peg.3328 or fig|85698.283.peg.503) and (fig|85698.283.peg.2296 or fig|85698.283.peg.3329 or fig|85698.283.peg.504) and (fig|85698.283.peg.2295 or fig|85698.283.peg.2283) | -
LEUt3pp: L-leucine transport out via proton antiport (periplasm) | H+ [periplasm] + L-Leucine [cytoplasm] => H+ [cytoplasm] + L-Leucine [periplasm] | several | - | fig|85698.283.peg.3988 | -
METabcpp: L-methionine transport via ABC system (periplasm) | ATP [cytoplasm] + L-Methionine [periplasm] + H2O [cytoplasm] => H+ [cytoplasm] + ADP [cytoplasm] + L-Methionine [cytoplasm] + Phosphate [cytoplasm] | several | - | ((fig|85698.283.peg.5741 or fig|85698.283.peg.5733 or fig|85698.283.peg.5203 or fig|85698.283.peg.2315 or fig|85698.283.peg.3483 or fig|85698.283.peg.445 or fig|85698.283.peg.326) and (fig|85698.283.peg.5735 or fig|85698.283.peg.5205 or fig|85698.283.peg.5205)) or fig|85698.283.peg.5734 or fig|85698.283.peg.5204 or fig|85698.283.peg.3480 | -
METt3pp: L-methionine tranport out via proton antiport (periplasm) | H+ [periplasm] + L-Methionine [cytoplasm] => H+ [cytoplasm] + L-Methionine [periplasm] | several | - | fig|85698.283.peg.3988 | -
SERt4pp: L-serine via sodium symport (periplasm) | Sodium [periplasm] + L-Serine [periplasm] => L-Serine [cytoplasm] + Sodium [cytoplasm] | several | - | - | -
SERtpp: L-serine export via facilitated transport | L-Serine [cytoplasm] => L-Serine [periplasm] | several | - | fig|85698.283.peg.6029 | -
SERt2rpp: L-serine reversible transport via proton symport (periplasm) | H+ [periplasm] + L-Serine [periplasm] => H+ [cytoplasm] + L-Serine [cytoplasm] | several | - | - | -
GLYBabcpp: Glycine betaine transport via ABC system (periplasm) | ATP [cytoplasm] + H2O [cytoplasm] + Glycine betaine [periplasm] => H+ [cytoplasm] + Glycine betaine [cytoplasm] + ADP [cytoplasm] + Phosphate [cytoplasm] | several | - | fig|85698.283.peg.4120 | -
GLYBt3pp: Glycine betaine transport via proton antiport (periplasm) | Glycine betaine [cytoplasm] + H+ [periplasm] => H+ [cytoplasm] + Glycine betaine [periplasm] | several | - | fig|85698.283.peg.4120 | -
GLYBt2pp: Glycine betaine transport via proton symport (periplasm) | H+ [periplasm] + Glycine betaine [periplasm] => H+ [cytoplasm] + Glycine betaine [cytoplasm] | several | - | fig|85698.283.peg.4689 | -
LYSabcpp: L-lysine transport via ABC system (periplasm) | ATP [cytoplasm] + H2O [cytoplasm] + L-Lysine [periplasm] => H+ [cytoplasm] + ADP [cytoplasm] + Phosphate [cytoplasm] + L-Lysine [cytoplasm] | several | 3.6.3.21 | fig|85698.283.peg.3312 and fig|85698.283.peg.1137 and fig|85698.283.peg.1138 | -
LYSt3pp: L-lysine transport out via proton antiport (cytoplasm to periplasm) | H+ [periplasm] + L-Lysine [cytoplasm] => H+ [cytoplasm] + L-Lysine [periplasm] | several | - | fig|85698.283.peg.1427 or fig|85698.283.peg.306 or fig|85698.283.peg.5989 or fig|85698.283.peg.5954 or fig|85698.283.peg.5924 or fig|85698.283.peg.5292 or fig|85698.283.peg.1717 or fig|85698.283.peg.3524 or fig|85698.283.peg.3988 or fig|85698.283.peg.438 or fig|85698.283.peg.379 or fig|85698.283.peg.379 | -
LYSt2pp: L-lysine transport in via proton symport (periplasm) | H+ [periplasm] + L-Lysine [periplasm] => H+ [cytoplasm] + L-Lysine [cytoplasm] | several | - | fig|85698.283.peg.2236 or fig|85698.283.peg.2684 | -
SPMDabcpp: Spermidine transport via ABC system (periplasm) | ATP [cytoplasm] + Spermidine [periplasm] + H2O [cytoplasm] => H+ [cytoplasm] + ADP [cytoplasm] + Phosphate [cytoplasm] + Spermidine [cytoplasm] | several | 3.6.3.31 | (fig|85698.283.peg.4188 and fig|85698.283.peg.4186 and fig|85698.283.peg.1452 and fig|85698.283.peg.4186) or fig|85698.283.peg.1451 | -
SPMDt3pp: Spermidine transport out via proton antiport (periplasm) | H+ [periplasm] + Spermidine [cytoplasm] => H+ [cytoplasm] + Spermidine [periplasm] | several | - | fig|85698.283.peg.4807 | -
URAt2pp: Uracil transport in via proton symport (periplasm) | H+ [periplasm] + Uracil [periplasm] => H+ [cytoplasm] + Uracil [cytoplasm] | several | - | fig|85698.283.peg.1405 or fig|85698.283.peg.1405 | -
URAtpp: Uracil export via facillitated diffusion (periplasm) | Uracil [cytoplasm] => Uracil [periplasm] | several | - | - | -
GTHRDabcpp: Reduced glutathione via ABC system (periplasm) | ATP [cytoplasm] + H2O [cytoplasm] + Reduced glutathione [periplasm] => H+ [cytoplasm] + Reduced glutathione [cytoplasm] + ADP [cytoplasm] + Phosphate [cytoplasm] | several | - | fig|85698.283.peg.4533 and fig|85698.283.peg.4534 and (fig|85698.283.peg.4536 or fig|85698.283.peg.4536 or fig|85698.283.peg.4536 or fig|85698.283.peg.1917) and fig|85698.283.peg.4535 | -
GTHRDabc2pp: Glutathione export via ABC system (cytoplasm to periplasm) | Reduced glutathione [cytoplasm] + ATP [cytoplasm] + H2O [cytoplasm] => H+ [cytoplasm] + ADP [cytoplasm] + Phosphate [cytoplasm] + Reduced glutathione [periplasm] | several | - | fig|85698.283.peg.352 and (fig|85698.283.peg.351 or fig|85698.283.peg.351) | -
GLYt2pp: Glycine transport in via proton symport (periplasm) | H+ [periplasm] + Glycine [periplasm] => H+ [cytoplasm] + Glycine [cytoplasm] | several | - | fig|85698.283.peg.4689 | -
GLYtpp: Glycine transport via facillitated diffusion | Glycine [cytoplasm] <=> Glycine [periplasm] | several | - | fig|85698.283.peg.3270 | -